Phenylalanine, tyrosine and tryptophan biosynthesis in Acinetobacter baylyi ADP1
Subsystem of Acinetobacter_sp._ADP1_SEED_model (yw595/SEED), a genome-scale metabolic model of Acinetobacter baylyi ADP1. It holds 20 reactions and 17 genes.
The model file names no subsystems; reactions are grouped by the subsystem or pathway that their identifiers have in BiGG, VMH, KEGG or MetaCyc, so a group may be only a fragment of its pathway.

- H2O + Phosphoenolpyruvate + D-Erythrose4-phosphate -> Phosphate + H+ + DAHP in the cytosol. Phosphoenolpyruvate:D-erythrose-4-phosphate (EC 4.1.2.15), encoded by (peg.2220) or (peg.1791).
- DAHP -> Phosphate + H+ + 5-Dehydroquinate in the cytosol. 2-Dehydro-3-deoxy-D-arabino-heptonate 7-phosphate phosphate-lyase (EC 4.2.3.4), encoded by peg.3035.
- 5-Dehydroquinate <-> H2O + 3-Dehydroshikimate in the cytosol. 3-Dehydroquinate hydro-lyase (EC 4.2.1.10), encoded by peg.1663.
- NADP + Shikimate <-> NADPH + H+ + 3-Dehydroshikimate in the cytosol. Shikimate:NADP+ 5-oxidoreductase (EC 1.1.1.282), encoded by peg.1020.
- 5-Dehydroquinate <-> H2O + 3-Dehydroshikimate in the cytosol. 3-Dehydroquinate hydro-lyase (EC 4.2.1.10), encoded by peg.1663.
- 3-Dehydroshikimate <-> H2O + Protocatechuate in the cytosol. 3-Dehydroshikimate hydro-lyase (EC 4.2.1.-), encoded by peg.1640.
- Pyrroloquinoline-quinone + Shikimate <-> PQQH2 + 3-Dehydroshikimate in the cytosol. Shikimate:pyrroloquinoline-quinone 5-oxidoreductase (EC 1.1.99.25), encoded by peg.1642.
- Pyrroloquinoline-quinone + Quinate <-> 5-Dehydroquinate + PQQH2 in the cytosol. Quinate:pyrroloquinoline-quinone 5-oxidoreductase (EC 1.1.99.25), encoded by peg.1642.
- ATP + Shikimate -> ADP + 3-phosphoshikimate in the cytosol. ATP:shikimate 3-phosphotransferase (EC 2.7.1.71), encoded by peg.3036.
- Phosphoenolpyruvate + 3-phosphoshikimate -> Phosphate + H+ + 5-O--1-Carboxyvinyl-3-phosphoshikimate in the cytosol. Phosphoenolpyruvate:3-phosphoshikimate (EC 2.5.1.19), encoded by peg.2127.
- 5-O--1-Carboxyvinyl-3-phosphoshikimate -> Phosphate + H+ + Chorismate in the cytosol. 5-O-(1-Carboxyvinyl)-3-phosphoshikimate phosphate-lyase (EC 4.2.3.5), encoded by peg.1935.
- Chorismate <-> Prephenate in the cytosol. Chorismate pyruvatemutase (EC 5.4.99.5), encoded by peg.2128.
- H+ + Prephenate -> H2O + CO2 + Phenylpyruvate in the cytosol. Prephenate hydro-lyase (decarboxylating) (EC 4.2.1.91), encoded by peg.2128.
- NAD + Prephenate -> NADH + CO2 + p-hydroxyphenylpyruvate in the cytosol. Prephenate:NAD+ oxidoreductase(decarboxylating) (EC 1.3.1.43), encoded by peg.2127.
- 2-Oxoglutarate + Pretyrosine <-> L-Glutamate + Prephenate in the cytosol. L-arogenate:2-oxoglutarate aminotransferase (EC 2.6.1.79), encoded by peg.87.
- L-Glutamine + Chorismate <-> Pyruvate + L-Glutamate + H+ + Anthranilate in the cytosol. Chorismate pyruvate-lyase (amino-accepting) (EC 4.1.3.27), encoded by peg.714 and peg.2062.
- PPi + N-5-phosphoribosyl-anthranilate <-> Anthranilate + PRPP in the cytosol. N-(5-Phospho-D-ribosyl)anthranilate:pyrophosphate (EC 2.4.2.18), encoded by peg.2063.
- NAD + Pretyrosine -> NADH + CO2 + L-Tyrosine in the cytosol. L-arogenate:NAD+ oxidoreductase (EC 1.3.1.43), encoded by peg.2127.
- N-5-phosphoribosyl-anthranilate -> 1-(2-carboxyphenylamino)-1-deoxyribulose 5-phosphate in the cytosol. N-(5-Phospho-beta-D-ribosyl)anthranilate ketol-isomerase (EC 5.3.1.24), encoded by peg.281.
- H+ + 1-(2-carboxyphenylamino)-1-deoxyribulose 5-phosphate -> H2O + CO2 + Indoleglycerol phosphate in the cytosol. 1-(2-Carboxyphenylamino)-1-deoxy-D-ribulose-5-phosphate (EC 4.1.1.48), encoded by peg.2064.